# DNA replication - Mycoplasma mycoides subsp. mycoides SC PG1
KEGG pathway mmy03030
Organism: Mycoplasma mycoides subsp. mycoides SC PG1 (Prokaryotes > Bacteria > Mycoplasmatota > Mycoplasma)
Genes are placed on KEGG's reference pathway by orthology. The organism may not use every step.
Class: Genetic Information Processing > Replication and repair

A complex network of interacting proteins and enzymes is required for DNA replication. Generally, DNA replication follows a multistep enzymatic pathway. At the DNA replication fork, a DNA helicase (DnaB or MCM complex) precedes the DNA synthetic machinery and unwinds the duplex parental DNA in cooperation with the SSB or RPA. On the leading strand, replication occurs continuously in a 5 to 3 direction, whereas on the lagging strand, DNA replication occurs discontinuously by synthesis and joining of short Okazaki fragments. In prokaryotes, the leading strand replication apparatus consists of a DNA polymerase (pol III core), a sliding clamp (beta), and a clamp loader (gamma delta complex). The DNA primase (DnaG) is needed to form RNA primers. Normally, during replication of the lagging-strand DNA template, an RNA primer is removed either by an RNase H or by the 5 to 3 exonuclease activity of DNA pol I, and the DNA ligase joins the Okazaki fragments. In eukaryotes, three DNA polymerases (alpha, delta, and epsilon) have been identified. DNA primase forms a permanent complex with DNA polymerase alpha. PCNA and RFC function as a clamp and a clamp loader. FEN 1 and RNase H1 remove the RNA from the Okazaki fragments and DNA ligase I joins the DNA.

## Genes
- dnaE (MSC_0684): DNA polymerase III alpha chain [K02337; EC 2.7.7.7]
- polC (MSC_0355): DNA polymerase III alpha chain [K03763; EC 2.7.7.7]
- dnaX (MSC_0048): DNA polymerase III gamma-tau subunits [K02343; EC 2.7.7.7]
- holB (MSC_0045): DNA polymerase III delta subunit [K02341; EC 2.7.7.7]
- MSC_0945: conserved hypothetical protein [K02340; EC 2.7.7.7]
- dnaN (MSC_0002): DNA POLYMERASE III, BETA CHAIN [K02338; EC 2.7.7.7]
- dnaC (MSC_0956): replicative DNA helicase DnaC [K02314; EC 5.6.2.3]
- dnaG (MSC_0465): DNA primase [K02316; EC 2.7.7.101]
- ssb (MSC_0026): Single-strand binding protein [K03111]
- rnhB (MSC_0430): ribonuclease H II [K03470; EC 3.1.26.4]
- polA (MSC_0683): DNA POLYMERASE I [K02335; EC 2.7.7.7]
- ligA (MSC_0764): DNA ligase [K01972; EC 6.5.1.2]
